1310.8 (emmamglass/PATHGENN): Xylene degradation
Organism: Streptococcus sobrinus
3 reactions and 3 genes.
The model file names no subsystems; reactions are grouped by the subsystem or pathway that their identifiers have in BiGG, VMH, KEGG or MetaCyc, so a group may be only a fragment of its pathway.
The model names genes by KEGG entries, such as ssob:DK181_04800. These are probably homologs, not this organism's own genes.

1. 4-Methylcatechol:oxygen 2,3-oxidoreductase(decyclizing) (rxn03607_c), EC 1.13.11.2
   4-Methylcatechol + O2 → 2-Hydroxy-5-methyl-cis,cis-muconic semialdehyde + H+  (cytosol)
   Genes: ssob:DK181_04800 or vao:FA707_07715

2. 3-Methylcatechol:oxygen 2,3-oxidoreductase(decyclizing) (rxn02861_c), EC 1.13.11.2
   3-Methylcatechol + O2 → 2-Hydroxy-6-oxo-hept-2,4-dienoate + H+  (cytosol)
   Genes: ssob:DK181_04800 or vao:FA707_07715

3. 2-Hydroxy-5-Methyl-Cis,Cis-Muconate 2-Oxo-5-Methyl-Cis-Muconate Isomerase (rxn03690_c), EC 5.3.2.-
   2-Hydroxy-5-methyl-cis,cis-muconate ⇌ 2-Oxo-5-methyl-cis-muconate  (cytosol)
   Genes: ssob:DK181_05195